Cardiolipin Biosynthesis CL(22:5(4Z,7Z,10Z,13Z,16Z)/20:2(11Z,14Z)/20:2(11Z,14Z)/18:2(9Z,12Z)) (SMP0330482)

Organism: Mus musculus
Category: Metabolite Pathway / Metabolic

Summary
Cardiolipin (CL) is an important component of the inner mitochondrial membrane where it constitutes about 20% of the total lipid composition. It is essential for the optimal function of numerous enzymes that are involved in mitochondrial energy metabolism (Wikipedia). Cardiolipin biosynthesis occurs mainly in the mitochondria, but there also exists an alternative synthesis route for CDP-diacylglycerol that takes place in the endoplasmic reticulum. This second route may supplement this pathway. All membrane-localized enzymes are coloured dark green in the image. First, dihydroxyacetone phosphate (or glycerone phosphate) from glycolysis is used by the cytosolic enzyme glycerol-3-phosphate dehydrogenase [NAD(+)] to synthesize sn-glycerol 3-phosphate. Second, the mitochondrial outer membrane enzyme glycerol-3-phosphate acyltransferase esterifies an acyl-group to the sn-1 position of sn-glycerol 3-phosphate to form 1-acyl-sn-glycerol 3-phosphate (lysophosphatidic acid or LPA). Third, the enzyme 1-acyl-sn-glycerol-3-phosphate acyltransferase converts LPA into phosphatidic acid (PA or 1,2-diacyl-sn-glycerol 3-phosphate) by esterifying an acyl-group to the sn-2 position of the glycerol backbone. PA is then transferred to the inner mitochondrial membrane to continue cardiolipin synthesis. Fourth, magnesium-dependent phosphatidate cytidylyltransferase catalyzes the conversion of PA into CDP-diacylglycerol. Fifth, CDP-diacylglycerol--glycerol-3-phosphate 3-phosphatidyltransferase synthesizes phosphatidylglycerophosphate (PGP). Sixth, phosphatidylglycerophosphatase and protein-tyrosine phosphatase dephosphorylates PGP to form phosphatidylglycerol (PG). Last, cardiolipin synthase catalyzes the synthesis of cardiolipin by transferring a phosphatidyl group from a second CDP-diacylglycerol to PG. It requires a divalent metal cation cofactor.

Proteins
Glycerol-3-phosphate dehydrogenase [NAD(+)], cytoplasmic (Gpd1, P13707); Glycerol-3-phosphate dehydrogenase [NAD(+)], cytoplasmic (Gpd1, Q5DTS5); 1-Acyl-sn-glycerol-3-phosphate acyltransferase epsilon (Agpat5, Q9D1E8); 1-acyl-sn-glycerol-3-phosphate acyltransferase epsilon (Agpat5, Q8CGN6); Phosphatidate cytidylyltransferase 2 (Cds2, Q99L43); Phosphatidate cytidylyltransferase 2 (Cds2, Q6NSU1); CDP-diacylglycerol--glycerol-3-phosphate 3-phosphatidyltransferase, mitochondrial (Pgs1, Q8BHF7); CDP-diacylglycerol--glycerol-3-phosphate 3-phosphatidyltransferase, mitochondrial (Pgs1, Q8R4R7); Phosphatidylglycerophosphatase and protein-tyrosine phosphatase 1 (Ptpmt1, Q66GT5); Phosphatidylglycerophosphatase and protein-tyrosine phosphatase 1 (Ptpmt1, Q9D622); Glycerol-3-phosphate acyltransferase; Cardiolipin synthase

Genes in the diagram
Gpam, Crls1

Metabolites
CDP-DG(20:2(11Z,14Z)/18:2(9Z,12Z)); Coenzyme A; Cytidine monophosphate; Cytidine triphosphate; Dihydroxyacetone phosphate; Eicosadienoyl-CoA; Glycerol 3-phosphate; Hydrogen Ion; LysoPA(22:5(4Z,7Z,10Z,13Z,16Z)/0:0); NAD; NADH; Osbondoyl-CoA; PA(22:5(4Z,7Z,10Z,13Z,16Z)/20:2(11Z,14Z)); PG(16:0/16:0); Phosphate; Pyrophosphate; Water

Reactions among these elements
1. Dihydroxyacetone phosphate + NADH => Glycerol 3-phosphate + NAD; catalysed by Glycerol-3-phosphate dehydrogenase [NAD(+)], cytoplasmic (Gpd1)
2. Osbondoyl-CoA + Glycerol 3-phosphate => Coenzyme A + LysoPA(22:5(4Z,7Z,10Z,13Z,16Z)/0:0); catalysed by Glycerol-3-phosphate acyltransferase (Gpam)

References
PMID 3027100, PMID 3755721, PMID 3015943, PMID 1721057, PMID 16682971, PMID 16141072